Peptidoglycan biosynthesis in Prevotella nigrescens F0103
Subsystem of 702439.159 (emmamglass/PATHGENN), a genome-scale metabolic model of Prevotella nigrescens F0103. It holds 6 reactions and 9 genes.
The model file names no subsystems; reactions are grouped by the subsystem or pathway that their identifiers have in BiGG, VMH, KEGG or MetaCyc, so a group may be only a fragment of its pathway.
Gene identifiers with a prefix, such as pit:PIN17_0148, appear to be sequence matches in KEGG and can belong to other species.

1. Undecaprenyl-diphosphate phosphohydrolase (rxn03901_c), EC 3.6.1.27
   Bactoprenyl diphosphate + H2O => Phosphate + 2 H+ + Undecaprenylphosphate  (cytosol)
   Genes: pit:PIN17_0148 or pit:PIN17_A1924 or ccg:CCASEI_03170

2. Udpmurac(Oyl-L-Ala-D-Gamma-Glu-L-Lys-D-Ala-D-Ala):Undecaprenyl-Phosphate Phospho-N-Acetylmuramoyl-Pentapeptide-Transferase (rxn03903_c), EC 2.7.8.13
   UDPMurAc(oyl-L-Ala-D-gamma-Glu-L-Lys-D-Ala-D-Ala) + Undecaprenylphosphate <=> MurAc(oyl-L-Ala-D-gamma-Glu-L-Lys-D-Ala-D-Ala)-diphospho- undecaprenol + UMP  (cytosol)
   Genes: pit:PIN17_A0318

3. Udp-N-Acetylmuramoyl-L-Alanyl-Gamma-D-Glutamyl-Meso-2,6-Diaminopimeloyl-D-Alanyl-D-Alanine:Undecaprenyl-Phosphate Phospho-N-Acetylmuramoyl-Pentapeptide-Transferase (rxn03904_c), EC 2.7.8.13
   Undecaprenylphosphate + UDP-N-acetylmuramoyl-L-alanyl-D-glutamyl-6-carboxy-L-lysyl-D-alanyl- D-alanine <=> UMP + Undecaprenyl-diphospho-N-acetylmuramoyl-L-alanyl-D-glutamyl-meso-2-6-diaminopimeloyl-D-alanyl-D-alanine  (cytosol)
   Genes: pit:PIN17_A0318

4. Udp-N-Acetyl-D-Glucosamine:Undecaprenyl-Diphospho-N-Acetylmuramoyl-L-Alanyl-Gamma-D-Glutamyl-Meso-2,6-Diaminopimeloyl-D-Alanyl-D-Alanine 4-Beta-N-Acetylglucosaminlytransferase (rxn03408_c), EC 2.4.1.227
   Undecaprenyl-diphospho-N-acetylmuramoyl-L-alanyl-D-glutamyl-meso-2-6-diaminopimeloyl-D-alanyl-D-alanine + UDP-N-acetylglucosamine <=> Undecaprenyl-diphospho-N-acetylmuramoyl--N-acetylglucosamine-L-ala-D-glu-meso-2-6-diaminopimeloyl-D-ala-D-ala + UDP  (cytosol)
   Genes: lxy:O159_16300 or pit:PIN17_A0315

5. Udp-N-Acetyl-D-Glucosamine:N-Acetyl-Alpha-D-Muramyl(Oyl-L-Ala-Gamma-D-Glu-L-Lys-D-Ala-D-Ala)-Diphosphoundecaprenol 4-Beta-N-Acetylglucosaminlytransferase (rxn03933_c), EC 2.4.1.227
   MurAc(oyl-L-Ala-D-gamma-Glu-L-Lys-D-Ala-D-Ala)-diphospho- undecaprenol + UDP-N-acetylglucosamine <=> Undecaprenyl-diphospho-N-acetylmuramoyl-(N-acetylglucosamine)-L-alanyl-gamma-D-glutamyl-L-lysyl-D-alanyl-D-alanine + UDP  (cytosol)
   Genes: lxy:O159_16300 or pit:PIN17_A0315

6. Udp-N-Acetylmuramoyl-L-Alanyl-D-Glutamyl-L-Lysine:Alanyl-D-Alanine Ligase (Adp-Forming) (rxn03140_c), EC 6.3.2.10
   UDP-N-acetylmuramoyl-L-alanyl-D-glutamyl-L-lysine + ATP + Ala-Ala <=> UDP-N-acetylmuramoyl-L-alanyl-D-glutamyl-L-lysyl-D-alanyl-D-alanine + ADP + Phosphate + H+  (cytosol)
   Genes: pit:PIN17_A0460 or hmo:HM1_1592 or thu:AC731_011185